Cofactor and Prosthetic Group Metabolism in an organism or community that the file does not name
Subsystem of JX_bin_16_pep (JianfengLiu1/Biohydrogen_GEMs_iMeta), a genome-scale metabolic model of an organism or community that the file does not name. It holds 5 reactions and 1 gene.
The model file names no subsystems; reactions are grouped by the subsystem or pathway that their identifiers have in BiGG, VMH, KEGG or MetaCyc, so a group may be only a fragment of its pathway.

1. Aminopyrimidine aminohydrolase (AMPAH)
   H2O + Thiamin => 4-Amino-5-hydroxymethyl-2-methylpyrimidine + 4-Methyl-5-(2-hydroxyethyl)-thiazole + H+  (cytosol)

2. 4-(cytidine 5'-diphospho)-2-C-methyl-D-erythritol kinase (CDPMEK_1)
   4-(cytidine 5'-diphospho)-2-C-methyl-D-erythritol + ATP => 2-phospho-4-(cytidine 5'-diphospho)-2-C-methyl-D-erythritol + ADP + H+  (cytosol)

3. 6-hydroxymethyl-dihydropterin pyrophosphokinase (HPPK2_1)
   6-hydroxymethyl dihydropterin + ATP => 6-hydroxymethyl-dihydropterin pyrophosphate + AMP + H+  (cytosol)

4. Riboflavin kinase (RBFK_1)
   ATP + Riboflavin C17H20N4O6 => ADP + FMN C17H19N4O9P + H+  (cytosol)

5. Hydrogen peroxide reductase (thioredoxin) (THIORDXi), EC 1.11.1.15, 1.11.1.16
   Hydrogen peroxide + Reduced thioredoxin => 2 H2O + Oxidized thioredoxin  (cytosol)
   Genes: JX_bin_16_GM000135